AGORA2 Fusobacterium necrophorum subsp funduliforme 1 1 36S: Histidine metabolism
Organism: Fusobacterium necrophorum subsp funduliforme 1 1 36S
5 reactions and 6 genes.

reaction | equation | compartment | EC | gene rule | PMID
HISD: Histidase | L-histidine -> Ammonium + Urocanate | cytosol | 4.3.1.3 | Fusobacterium_necrophorum_subsp_funduliforme_1_1_36S__.RAST.CDS.325 | -
URCN: Urocanase | H2O + Urocanate -> 4-Imidazolone-5-propanoate | cytosol | 4.2.1.49 | Fusobacterium_necrophorum_subsp_funduliforme_1_1_36S__.RAST.CDS.326 | -
IZPN: Imidazolonepropionase | 4-Imidazolone-5-propanoate + H2O -> N-Formimidoyl-L-glutamate + H+ | cytosol | 3.5.2.7 | Fusobacterium_necrophorum_subsp_funduliforme_1_1_36S__.RAST.CDS.759 | -
FGLU: formimidoylglutamase | N-Formimidoyl-L-glutamate + H2O + H+ -> Formamide + L-glutamate | cytosol | 3.5.3.8 | Fusobacterium_necrophorum_subsp_funduliforme_1_1_36S__.RAST.CDS.1947 | -
HISTP: histidinol-phosphatase | H2O + L-Histidinol phosphate -> L-Histidinol + phosphate | cytosol | 3.1.3.15 | Fusobacterium_necrophorum_subsp_funduliforme_1_1_36S__.RAST.CDS.1071 or Fusobacterium_necrophorum_subsp_funduliforme_1_1_36S__.RAST.CDS.1030 | -

Genes: Fusobacterium_necrophorum_subsp_funduliforme_1_1_36S__.RAST.CDS.1947, Fusobacterium_necrophorum_subsp_funduliforme_1_1_36S__.RAST.CDS.325, Fusobacterium_necrophorum_subsp_funduliforme_1_1_36S__.RAST.CDS.1071, Fusobacterium_necrophorum_subsp_funduliforme_1_1_36S__.RAST.CDS.1030, Fusobacterium_necrophorum_subsp_funduliforme_1_1_36S__.RAST.CDS.759, Fusobacterium_necrophorum_subsp_funduliforme_1_1_36S__.RAST.CDS.326